One subsystem of H. lacustris strain nies (asaldivar93/haematococcus_lacustris), a genome-scale metabolic model of an organism or community that the file does not name: 7 reactions and 2 genes.
The model file names no subsystems; reactions are grouped by the subsystem or pathway that their identifiers have in BiGG, VMH, KEGG or MetaCyc, so a group may be only a fragment of its pathway.

1. deamido-NAD+:L-glutamine amido-ligase (AMP-forming)
   ATP + Deamino-NAD+ + L-Glutamine + H2O → AMP + L-Glutamate + H+ + NAD+ + Diphosphate  (cytoplasm)

2. deamido-NAD+:L-glutamine amido-ligase (AMP-forming), chloroplast, EC 6.3.5.1
   ATP + Deamino-NAD+ + L-Glutamine + H2O → AMP + L-Glutamate + 2 H+ + NAD+ + Diphosphate  (chloroplast)

3. NADP+ 2'-phosphohydrolase
   NAD+ + Phosphate → H2O + NADP+  (cytoplasm)

4. deamido-NAD+:ammonia ligase (AMP-forming), EC 6.3.1.5, 6.3.5.1
   ATP + Deamino-NAD+ + Ammonium → AMP + H+ + NAD+ + Diphosphate  (cytoplasm)

5. nicotinamide phosphoribosyltransferase, EC 2.4.2.12
   NMN + Diphosphate ⇌ Nicotinamide + 5-Phospho-alpha-D-ribose 1-diphosphate  (cytoplasm)
   Genes: GFH11994.1

6. nicotinamide ribonucleotide phosphohydrolase, EC 3.1.3.-, 3.1.3.5
   H2O + NMN → Phosphate + N-Ribosylnicotinamide  (cytoplasm)
   Genes: GFH07158.1

7. nicotinate D-ribonucleotide phosphohydrolase
   H2O + Nicotinate D-ribonucleotide ⇌ Nicotinate D-ribonucleoside + Phosphate  (cytoplasm)
   Genes: GFH07158.1

Subsystem: G_Nicotinate and nicotinamide metabolism